metacyc_16_0_correct_with_REVERSE (sthiele/pyasp): Reactions with no subsystem (part 18 of 38)
Organism: an organism or community that the file does not name
8224 reactions.

reaction | equation | compartment | EC | gene rule | PMID
ASPARAGUSATE-REDUCTASE-NADH-RXN_REVERSE | H+: H + NADH: C21H27N7O14P2 + asparagusate: C4H5O2S2 -> 3-mercapto-2-mercaptomethylpropanoate: C4H7O2S2 + NAD+: C21H26N7O14P2 | CCO-CYTOSOL | - | - | -
DIHYDLIPOXN-RXN: Dihydrolipoamide:NAD+ oxidoreductase | dihydrolipoamide: C8H17NOS2 + NAD+: C21H26N7O14P2 <-> H+: H + lipoamide: C8H15NOS2 + NADH: C21H27N7O14P2 | CCO-CYTOSOL | - | - | -
DIHYDLIPOXN-RXN_REVERSE | lipoamide: C8H15NOS2 + H+: H + NADH: C21H27N7O14P2 -> dihydrolipoamide: C8H17NOS2 + NAD+: C21H26N7O14P2 | CCO-CYTOSOL | - | - | -
RXN-11372: ADP-ribosyltransferase | diphthamide in eEF-2: + NAD+: C21H26N7O14P2 <-> ADP-ribosyl diphthamide: + nicotinamide: C6H6N2O | CCO-CYTOSOL | - | - | -
RXN-11372_REVERSE | nicotinamide: C6H6N2O + ADP-ribosyl diphthamide: -> diphthamide in eEF-2: + NAD+: C21H26N7O14P2 | CCO-CYTOSOL | - | - | -
NAD+-ADP-RIBOSYLTRANSFERASE-RXN: NAD+:poly(adenosine diphosphate D-ribose)ADP-D-ribosyltransferase | a ADP-D-ribosyl acceptor: + NAD+: C21H26N7O14P2 <-> a ADP-D-ribosyl acceptor: + nicotinamide: C6H6N2O + H+: H | CCO-CYTOSOL | - | - | -
NAD+-ADP-RIBOSYLTRANSFERASE-RXN_REVERSE | a ADP-D-ribosyl acceptor: + nicotinamide: C6H6N2O + H+: H -> a ADP-D-ribosyl acceptor: + NAD+: C21H26N7O14P2 | CCO-CYTOSOL | - | - | -
_2.7.1.160-RXN: 2.7.1.160-RXN | a 2+-phospho-[ligated tRNA]: + NAD+: C21H26N7O14P2 -> an uncharged tRNA: + ADP ribose 1++,2++-cyclic phosphate: C15H19N5O16P3 + nicotinamide: C6H6N2O + H2O: H2O | CCO-CYTOSOL | - | - | -
_2.4.2.12-RXN: 2.4.2.12-RXN | nicotinamide: C6H6N2O + 5-phospho-alpha-D-ribose 1-diphosphate: C5H8O14P3 + H+: H -> nicotinamide mononucleotide: C11H14N2O8P + diphosphate: HO7P2 | CCO-CYTOSOL | - | - | -
RXN0-5515: phosphatidate cytidylyltransferase | CTP: C9H12N3O14P3 + a 2,3,4-saturated L-phosphatidate: + H+: H <-> diphosphate: HO7P2 + a CDP-2,3,4-saturated-diacylglycerol: | CCO-CYTOSOL | - | - | -
RXN0-5515_REVERSE | diphosphate: HO7P2 + a CDP-2,3,4-saturated-diacylglycerol: -> a 2,3,4-saturated L-phosphatidate: + H+: H + CTP: C9H12N3O14P3 | CCO-CYTOSOL | - | - | -
RXN-11629 | geranylgeraniol: C20H34O + CTP: C9H12N3O14P3 <-> H+: H + all-trans-geranyl-geranyl monophosphate: C20H33O4P + CDP: C9H12N3O11P2 | CCO-CYTOSOL | - | - | -
RXN-11628 | all-trans-geranyl-geranyl monophosphate: C20H33O4P + CTP: C9H12N3O14P3 <-> all-trans-geranyl-geranyl diphosphate: C20H33O7P2 + CDP: C9H12N3O11P2 | CCO-CYTOSOL | - | - | -
RXN-11628_REVERSE | CDP: C9H12N3O11P2 + all-trans-geranyl-geranyl diphosphate: C20H33O7P2 -> CTP: C9H12N3O14P3 + all-trans-geranyl-geranyl monophosphate: C20H33O4P | CCO-CYTOSOL | - | - | -
RXN-12325_REVERSE | ADP: C10H12N5O10P2 + H+: H + all-trans-geranyl-geranyl monophosphate: C20H33O4P -> ATP: C10H12N5O13P3 + geranylgeraniol: C20H34O | CCO-CYTOSOL | - | - | -
RXN-11629_REVERSE | CDP: C9H12N3O11P2 + H+: H + all-trans-geranyl-geranyl monophosphate: C20H33O4P -> CTP: C9H12N3O14P3 + geranylgeraniol: C20H34O | CCO-CYTOSOL | - | - | -
_2.7.7.14-RXN: 2.7.7.14-RXN | H+: H + phosphoryl-ethanolamine: C2H7NO4P + CTP: C9H12N3O14P3 -> CDP-ethanolamine: C11H19N4O11P2 + diphosphate: HO7P2 | CCO-CYTOSOL | - | - | -
_2.7.7.11-RXN: 2.7.7.11-RXN | H+: H + alpha-D-xylose 1-phosphate: C5H9O8P + UTP: C9H11N2O15P3 <-> UDP-alpha-D-xylose: C14H20N2O16P2 + diphosphate: HO7P2 | CCO-CYTOSOL | - | - | -
_2.7.7.13-RXN: 2.7.7.13-RXN | H+: H + alpha-D-mannose 1-phosphate: C6H11O9P + GTP: C10H12N5O14P3 <-> GDP-alpha-D-mannose: C16H23N5O16P2 + diphosphate: HO7P2 | CCO-CYTOSOL | - | - | -
_2.4.1.232-RXN: 2.4.1.232-RXN | GDP-alpha-D-mannose: C16H23N5O16P2 + a lipid-linked oligosaccharide: <-> a lipid-linked alpha(1-6)-D-mannosyl-D-mannose-oligosaccharide: | CCO-CYTOSOL | - | - | -
_2.4.1.232-RXN_REVERSE: 2.4.1.232-RXN_REVERSE | a lipid-linked alpha(1-6)-D-mannosyl-D-mannose-oligosaccharide: -> GDP-alpha-D-mannose: C16H23N5O16P2 + a lipid-linked oligosaccharide: | CCO-CYTOSOL | - | - | -
GDPMANMANHYDRO-RXN: GDP-mannose mannosyl hydrolase | GDP-alpha-D-mannose: C16H23N5O16P2 + H2O: H2O -> D-mannose: C6H12O6 + H+: H + GDP: C10H12N5O11P2 | CCO-CYTOSOL | - | - | -
RXN-12486: GDP-D-glucose phosphorylase | GDP-alpha-D-glucose: C16H23N5O16P2 + phosphate: HO4P <-> alpha-D-glucose 1-phosphate: C6H11O9P + GDP: C10H12N5O11P2 + H+: H | CCO-CYTOSOL | - | - | -
_3.6.5.2-RXN: 3.6.5.2-RXN | GTP: C10H12N5O14P3 + H2O: H2O <-> H+: H + GDP: C10H12N5O11P2 + phosphate: HO4P | CCO-CYTOSOL | - | - | -
_3.6.5.4-RXN: 3.6.5.4-RXN | GTP: C10H12N5O14P3 + H2O: H2O <-> H+: H + GDP: C10H12N5O11P2 + phosphate: HO4P | CCO-CYTOSOL | - | - | -
_3.6.5.5-RXN: 3.6.5.5-RXN | GTP: C10H12N5O14P3 + H2O: H2O <-> H+: H + GDP: C10H12N5O11P2 + phosphate: HO4P | CCO-CYTOSOL | - | - | -
_3.6.5.6-RXN: 3.6.5.6-RXN | GTP: C10H12N5O14P3 + H2O: H2O <-> H+: H + GDP: C10H12N5O11P2 + phosphate: HO4P | CCO-CYTOSOL | - | - | -
RXN-7992_REVERSE | 3-(alpha-D-mannosyl)-heteroglycan: + GDP: C10H12N5O11P2 -> GDP-alpha-D-mannose: C16H23N5O16P2 + heteroglycan: | CCO-CYTOSOL | - | - | -
MANNPGUANYLTRANGDP-RXN_REVERSE | phosphate: HO4P + GDP-alpha-D-mannose: C16H23N5O16P2 -> alpha-D-mannose 1-phosphate: C6H11O9P + GDP: C10H12N5O11P2 + H+: H | CCO-CYTOSOL | - | - | -
HYDROXYLYSINE-KINASE-RXN_REVERSE | GDP: C10H12N5O11P2 + H+: H + 5-phosphonooxy-L-lysine: C6H14N2O6P -> GTP: C10H12N5O14P3 + 5-hydroxy-L-lysine: C6H15N2O3 | CCO-CYTOSOL | - | - | -
RXN0-5359: rxn07846 | 2 GTP: C10H12N5O14P3 -> cyclic di-3+,5+-guanylate: C20H22N10O14P2 + 2 diphosphate: HO7P2 | CCO-CYTOSOL | - | - | -
RXN0-4181: cyclic bis(3->5')diguanylate 3-guanylylhydrolase | cyclic di-3+,5+-guanylate: C20H22N10O14P2 + H2O: H2O -> H+: H + linear dimeric GMP: C20H23N10O15P2 | CCO-CYTOSOL | - | - | -
RXN-7852 | 2 H+: H + hexanoyl-CoA: C27H42N7O17P3S + 3 malonyl-CoA: C24H33N7O19P3S -> olivetolic acid: C12H15O4 + 4 coenzyme A: C21H32N7O16P3S + 3 CO2: CO2 | CCO-CYTOSOL | - | - | -
RXN-6543_REVERSE | succinate: C4H4O4 + GA46: C20H23O7 + CO2: CO2 -> oxygen: O2 + GA25: C20H23O6 + 2-oxoglutarate: C5H4O5 | CCO-CYTOSOL | - | - | -
_4-HYDROXYGLUTAMATE-AMINOTRANSFERASE-RXN: 4-HYDROXYGLUTAMATE-AMINOTRANSFERASE-RXN | 2-oxoglutarate: C5H4O5 + L-erythro-4-hydroxy-glutamate: C5H8NO5 -> L-glutamate: C5H8NO4 + D-4-hydroxy-2-keto-glutarate: C5H4O6 | CCO-CYTOSOL | - | - | -
_4OH2OXOGLUTARALDOL-RXN: 4OH2OXOGLUTARALDOL-RXN | D-4-hydroxy-2-keto-glutarate: C5H4O6 -> glyoxylate: C2HO3 + pyruvate: C3H3O3 | CCO-CYTOSOL | - | - | -
_3-HYDROXYASPARTATE-ALDOLASE-RXN: 3-HYDROXYASPARTATE-ALDOLASE-RXN | (3S)-3-hydroxy-D-aspartate: C4H6NO5 <-> glycine: C2H5NO2 + glyoxylate: C2HO3 | CCO-CYTOSOL | - | - | -
RXN0-6563: 4-hydroxy-L-threonine aldolase | 4-hydroxy-L-threonine: C4H9NO4 <-> glycolaldehyde: C2H4O2 + glycine: C2H5NO2 | CCO-CYTOSOL | - | - | -
GUANIDINOACETASE-RXN_REVERSE | glycine: C2H5NO2 + urea: CH4N2O -> H2O: H2O + guanidinoacetate: C3H7N3O2 | CCO-CYTOSOL | - | - | -
RXN-10052: Quorum-quenching N-acyl-homoserine lactonase | VAI-2: C12H21NO3 + H2O: H2O <-> H+: H + N-(octanoyl)-L-homoserine: C12H22NO4 | CCO-CYTOSOL | - | - | -
RXN-10052_REVERSE | N-(octanoyl)-L-homoserine: C12H22NO4 + H+: H -> H2O: H2O + VAI-2: C12H21NO3 | CCO-CYTOSOL | - | - | -
RXN-10045: Acyl-homoserine-lactone acylase | VAI-2: C12H21NO3 + H2O: H2O <-> homoserine lactone: C4H8NO2 + octanoate: C8H15O2 | CCO-CYTOSOL | - | - | -
RXN-10045_REVERSE | octanoate: C8H15O2 + homoserine lactone: C4H8NO2 -> H2O: H2O + VAI-2: C12H21NO3 | CCO-CYTOSOL | - | - | -
RXN-10025_REVERSE | VAI-2: C12H21NO3 + a holo-[acp]: + S-methyl-5+-thioadenosine: C11H15N5O3S -> an octanoyl-[acp]: + S-adenosyl-L-methionine: C15H23N6O5S | CCO-CYTOSOL | - | - | -
RXN-5741_REVERSE | diphosphate: HO7P2 + an octanoyl-[acp]: + AMP: C10H12N5O7P -> octanoate: C8H15O2 + a holo-[acp]: + ATP: C10H12N5O13P3 | CCO-CYTOSOL | - | - | -
RXN-10727_REVERSE | myristate: C14H27O2 + a holo-[acp]: -> H2O: H2O + a myristoyl-[acp]: | CCO-CYTOSOL | - | - | -
ACTINOMYCIN-LACTONASE-RXN: Actinomycin lactonohydrolase | 9 H+: H + H2O: H2O + actinomycin: C62H86N12O16 <-> actinomycinic monolactone: C62H97N12O17 | CCO-CYTOSOL | - | - | -
ACTINOMYCIN-LACTONASE-RXN_REVERSE | actinomycinic monolactone: C62H97N12O17 -> H2O: H2O + 9 H+: H + actinomycin: C62H86N12O16 | CCO-CYTOSOL | - | - | -
RXN-10687 | hexanoyl-CoA: C27H42N7O17P3S + 3 malonyl-CoA: C24H33N7O19P3S + 3 H+: H -> olivetol: C11H16O2 + 4 coenzyme A: C21H32N7O16P3S + 4 CO2: CO2 | CCO-CYTOSOL | - | - | -
_4.1.1.84-RXN_REVERSE: 4.1.1.84-RXN_REVERSE | 5,6-dihydroxyindole: C8H7NO2 + CO2: CO2 -> D-dopachrome: C9H6NO4 + H+: H | CCO-CYTOSOL | - | - | -
RXN-10689 | 2 H+: H + hexanoyl-CoA: C27H42N7O17P3S + 3 malonyl-CoA: C24H33N7O19P3S -> tetraketide pyrone: C12H15O4 + 4 coenzyme A: C21H32N7O16P3S + 3 CO2: CO2 | CCO-CYTOSOL | - | - | -
RXN-803_REVERSE | CO2: CO2 + styrene: C8H8 -> H+: H + trans-cinnamate: C9H7O2 | CCO-CYTOSOL | - | - | -
RXN-8089_REVERSE | H+: H + hydrogen peroxide: H2O2 + trans-cinnamate: C9H7O2 -> H2O: H2O + cinnamaldehyde: C9H8O + oxygen: O2 | CCO-CYTOSOL | - | - | -
BIS2-ETHYLHEXYLPHTHALATE-ESTERASE-RXN: Bis(2-ethylhexyl)phthalate acylhydrolase | H2O: H2O + bis(2-ethylhexyl)phthalate: C24H38O4 <-> H+: H + 2-ethylhexan-1-ol: C8H18O + 2-ethylhexyl phthalate: C16H21O4 | CCO-CYTOSOL | - | - | -
RXN-11675 | linoleoyl-CoA: C39H62N7O17P3S + malonyl-CoA: C24H33N7O19P3S + 2 NADPH: C21H26N7O17P3 + 3 H+: H -> (11Z,14Z)-icosa-11,14-dienoyl-CoA: C41H66N7O17P3S + CO2: CO2 + coenzyme A: C21H32N7O16P3S + 2 NADP+: C21H25N7O17P3 + H2O: H2O | CCO-CYTOSOL | - | - | -
RXN-48_REVERSE | H2O: H2O + CO2: CO2 + lathyrine: C7H10N4O2 -> L-alanine: C3H7NO2 + 2-amino-4-carboxypyrimidine: C5H4N3O2 | CCO-CYTOSOL | - | - | -
_2.6.1.37-RXN: 2.6.1.37-RXN | pyruvate: C3H3O3 + 2-aminoethylphosphonate: C2H8NO3P <-> L-alanine: C3H7NO2 + phosphonoacetaldehyde: C2H4O4P | CCO-CYTOSOL | - | - | -
RXN-9009_REVERSE | H+: H + phosphonoacetaldehyde: C2H4O4P + NADH: C21H27N7O14P2 -> 2-hydroxyethylphosphonate: C2H6O4P + NAD+: C21H26N7O14P2 | CCO-CYTOSOL | - | - | -
DNA-LIGASE-NAD+-RXN: DNA joinase | a deoxyribonucleotide: + (deoxynucleotides)(m): + NAD+: C21H26N7O14P2 -> a deoxyribonucleotide: + nicotinamide mononucleotide: C11H14N2O8P + AMP: C10H12N5O7P | CCO-CYTOSOL | - | - | -
AMPSYN-RXN_REVERSE | fumarate: C4H2O4 + AMP: C10H12N5O7P -> adenylo-succinate: C14H14N5O11P | CCO-CYTOSOL | - | - | -
ADENYLOSUCCINATE-SYNTHASE-RXN_REVERSE | adenylo-succinate: C14H14N5O11P + phosphate: HO4P + GDP: C10H12N5O11P2 + 2 H+: H -> GTP: C10H12N5O14P3 + IMP: C10H11N4O8P + L-aspartate: C4H6NO4 | CCO-CYTOSOL | - | - | -
_2.7.7.30-RXN: 2.7.7.30-RXN | H+: H + beta-L-fucose 1-phosphate: C6H11O8P + GTP: C10H12N5O14P3 -> GDP-L-fucose: C16H23N5O15P2 + diphosphate: HO7P2 | CCO-CYTOSOL | - | - | -
FCLREDUCT-RXN_REVERSE | GDP-L-fucose: C16H23N5O15P2 + NADP+: C21H25N7O17P3 -> GDP-4-dehydro-6-L-deoxygalactose: C16H21N5O15P2 + H+: H + NADPH: C21H26N7O17P3 | CCO-CYTOSOL | - | - | -
FCLEPIM-RXN_REVERSE | GDP-4-dehydro-6-L-deoxygalactose: C16H21N5O15P2 -> GDP-4-dehydro-6-deoxy-D-mannose: C16H21N5O15P2 | CCO-CYTOSOL | - | - | -
_1.8.1.12-RXN_REVERSE: 1.8.1.12-RXN_REVERSE | H+: H + trypanothione disulfide: C27H48N9O10S2 + NADPH: C21H26N7O17P3 -> NADP+: C21H25N7O17P3 + trypanothione: C27H50N9O10S2 | CCO-CYTOSOL | - | - | -
RXN66-355_REVERSE | H2O: H2O + NADP+: C21H25N7O17P3 + 17-alpha-hydroxyprogesterone: C21H30O3 -> progesterone: C21H30O2 + oxygen: O2 + H+: H + NADPH: C21H26N7O17P3 | CCO-CYTOSOL | - | - | -
GLUCURONOLACTONE-REDUCTASE-RXN_REVERSE | H+: H + D-glucuronolactone: C6H8O6 + NADPH: C21H26N7O17P3 -> NADP+: C21H25N7O17P3 + L-gulono-1,4-lactone: C6H10O6 | CCO-CYTOSOL | - | - | -
RXN4FS-11 | L-gulono-1,4-lactone: C6H10O6 -> 3 H+: H + L-ascorbate: C6H7O6 | CCO-CYTOSOL | - | - | -
_1.3.3.12-RXN_REVERSE: 1.3.3.12-RXN_REVERSE | H+: H + L-ascorbate: C6H7O6 + hydrogen peroxide: H2O2 -> oxygen: O2 + L-galactono-1,4-lactone: C6H10O6 | CCO-CYTOSOL | - | - | -
RXN-11152_REVERSE | H2O: H2O + L-galactono-1,4-lactone: C6H10O6 -> H+: H + L-galactonate: C6H11O7 | CCO-CYTOSOL | - | - | -
RXN-11151_REVERSE | NADP+: C21H25N7O17P3 + L-galactonate: C6H11O7 -> H+: H + NADPH: C21H26N7O17P3 + D-galacturonate: C6H9O7 | CCO-CYTOSOL | - | - | -
GALACTURAN-14-ALPHA-GALACTURONIDASE-RXN_REVERSE | a pectate: + D-galacturonate: C6H9O7 -> H2O: H2O + a pectate: | CCO-CYTOSOL | - | - | -
_3.2.1.82-RXN: 3.2.1.82-RXN | a pectate: + H2O: H2O <-> a pectate: + digalacturonate: C12H16O13 | CCO-CYTOSOL | - | - | -
_3.2.1.82-RXN_REVERSE: 3.2.1.82-RXN_REVERSE | digalacturonate: C12H16O13 + a pectate: -> H2O: H2O + a pectate: | CCO-CYTOSOL | - | - | -
_4.2.2.2-RXN: 4.2.2.2-RXN | a pectate: <-> a pectate: + a pectate oligosaccharide with 4-(4-deoxy-alpha-D-galact-4-enuronosyl)-D-galacturonate end: | CCO-CYTOSOL | - | - | -
_4.2.2.2-RXN_REVERSE: 4.2.2.2-RXN_REVERSE | a pectate: + a pectate oligosaccharide with 4-(4-deoxy-alpha-D-galact-4-enuronosyl)-D-galacturonate end: -> a pectate: | CCO-CYTOSOL | - | - | -
_4.2.2.22-RXN: 4.2.2.22-RXN | a pectate: <-> a pectate: + delta4,5-unsaturated trigalacturonate: C18H21O18 | CCO-CYTOSOL | - | - | -
_4.2.2.22-RXN_REVERSE: 4.2.2.22-RXN_REVERSE | delta4,5-unsaturated trigalacturonate: C18H21O18 + a pectate: -> a pectate: | CCO-CYTOSOL | - | - | -
PECTINESTERASE-RXN_REVERSE | methanol: CH4O + a pectate: -> H2O: H2O + a pectin: | CCO-CYTOSOL | - | - | -
_4.2.2.10-RXN: 4.2.2.10-RXN | a pectin: <-> an oligosaccharide with 4-deoxy-6-O-methyl-alpha-D-galact-4-enuronate end: + a pectin: | CCO-CYTOSOL | - | - | -
_4.2.2.10-RXN_REVERSE: 4.2.2.10-RXN_REVERSE | a pectin: + an oligosaccharide with 4-deoxy-6-O-methyl-alpha-D-galact-4-enuronate end: -> a pectin: | CCO-CYTOSOL | - | - | -
RXN-9393: MLH | a 4-isopropenyl-7-methyloxepan-2-one: C10H16O2 + H2O: H2O <-> a 6-hydroxy-3-isopropenylheptanoate: C10H18O3 | CCO-CYTOSOL | - | - | -
RXN-9393_REVERSE | a 6-hydroxy-3-isopropenylheptanoate: C10H18O3 -> a 4-isopropenyl-7-methyloxepan-2-one: C10H16O2 + H2O: H2O | CCO-CYTOSOL | - | - | -
RXN-9443 | a 6-isopropenyl-3-methyloxepan-2-one: C10H16O2 + H2O: H2O <-> a 6-hydroxy-5-isopropenyl-2-methylhexanoate: C10H18O3 | CCO-CYTOSOL | - | - | -
RXN-9443_REVERSE | a 6-hydroxy-5-isopropenyl-2-methylhexanoate: C10H18O3 -> H2O: H2O + a 6-isopropenyl-3-methyloxepan-2-one: C10H16O2 | CCO-CYTOSOL | - | - | -
RXN-9984: MLH | a 7-isopropyl-4-methyloxepan-2-one: C10H18O2 + H2O: H2O <-> a 6-hydroxy-3,7-dimethyloctanoate: C10H20O3 | CCO-CYTOSOL | - | - | -
RXN-9984_REVERSE | a 6-hydroxy-3,7-dimethyloctanoate: C10H20O3 -> H2O: H2O + a 7-isopropyl-4-methyloxepan-2-one: C10H18O2 | CCO-CYTOSOL | - | - | -
_14-LACTONASE-RXN: 14-LACTONASE-RXN | a 1,4-lactone: C4H6O2 + H2O: H2O <-> a 4-hydroxyacid: + 2 H+: H | CCO-CYTOSOL | - | - | -
_14-LACTONASE-RXN_REVERSE: 14-LACTONASE-RXN_REVERSE | 2 H+: H + a 4-hydroxyacid: -> a 1,4-lactone: C4H6O2 + H2O: H2O | CCO-CYTOSOL | - | - | -
DEOXYLIMONATE-A-RING-LACTONASE-RXN: Deoxylimonate A-ring-lactonohydrolase | H2O: H2O + deoxylimonate: C26H31O8 <-> H+: H + deoxylimononic acid D-ring-lactone: C26H32O9 | CCO-CYTOSOL | - | - | -
DEOXYLIMONATE-A-RING-LACTONASE-RXN_REVERSE | deoxylimononic acid D-ring-lactone: C26H32O9 + H+: H -> deoxylimonate: C26H31O8 + H2O: H2O | CCO-CYTOSOL | - | - | -
AMINOCYL-TRNA-HYDROLASE-RXN: N-substituted aminoacyl transfer RNA hydrolase | H2O: H2O + N-substituted aminoacyl-tRNA: -> a tRNA: + an N-substituted amino acid: | CCO-CYTOSOL | - | - | -
PEPTIDYLTRANSFERASE-RXN: peptidyl-tRNA:aminoacyl-tRNA N-peptidyltransferase | a peptidyl tRNA: + an aminoacyl-tRNA: <-> a tRNA: + a peptidyl aminoacyl tRNA: | CCO-CYTOSOL | - | - | -
PEPTIDYLTRANSFERASE-RXN_REVERSE | a peptidyl aminoacyl tRNA: + a tRNA: -> an aminoacyl-tRNA: + a peptidyl tRNA: | CCO-CYTOSOL | - | - | -
_3.1.13.5-RXN: 3.1.13.5-RXN | a tRNA precursor: <-> a tRNA: + a nucleoside monophosphate: | CCO-CYTOSOL | - | - | -
RXN0-4961 | DNAn: <-> a nucleoside monophosphate: | CCO-CYTOSOL | - | - | -
_3.1.11.1-RXN: 3.1.11.1-RXN | DNAn: <-> DNAn: + a nucleoside monophosphate: | CCO-CYTOSOL | - | - | -
DATPDGTP--DNA-PURINE-TRANSFERASE-RXN: dATP(dGTP)-DNA purinetransferase | dATP: C10H12N5O12P3 + depurinated DNA: <-> deoxyribose triphosphate: C5H9O13P3 + DNAn: | CCO-CYTOSOL | - | - | -
RXN-7910: dATP(dGTP)-DNA purinetransferase | dGTP: C10H12N5O13P3 + depurinated DNA: <-> deoxyribose triphosphate: C5H9O13P3 + DNAn: | CCO-CYTOSOL | - | - | -
RXN-7910_REVERSE | DNAn: + deoxyribose triphosphate: C5H9O13P3 -> depurinated DNA: + dGTP: C10H12N5O13P3 | CCO-CYTOSOL | - | - | -
DATPDGTP--DNA-PURINE-TRANSFERASE-RXN_REVERSE | DNAn: + deoxyribose triphosphate: C5H9O13P3 -> depurinated DNA: + dATP: C10H12N5O12P3 | CCO-CYTOSOL | - | - | -
RXN0-384: Nucleoside triphosphate pyrophosphorylase (datp) | dATP: C10H12N5O12P3 + H2O: H2O -> H+: H + dAMP: C10H12N5O6P + diphosphate: HO7P2 | CCO-CYTOSOL | - | - | -
_2.7.7.33-RXN: 2.7.7.33-RXN | H+: H + alpha-D-glucose 1-phosphate: C6H11O9P + CTP: C9H12N3O14P3 <-> CDP-alpha-D-glucose: C15H23N3O16P2 + diphosphate: HO7P2 | CCO-CYTOSOL | - | - | -
_2.7.7.33-RXN_REVERSE: 2.7.7.33-RXN_REVERSE | diphosphate: HO7P2 + CDP-alpha-D-glucose: C15H23N3O16P2 -> H+: H + CTP: C9H12N3O14P3 + alpha-D-glucose 1-phosphate: C6H11O9P | CCO-CYTOSOL | - | - | -
_2.7.7.15-RXN: 2.7.7.15-RXN | H+: H + phosphoryl-choline: C5H13NO4P + CTP: C9H12N3O14P3 -> CDP-choline: C14H25N4O11P2 + diphosphate: HO7P2 | CCO-CYTOSOL | - | - | -
_2.7.7.34-RXN: 2.7.7.34-RXN | H+: H + alpha-D-glucose 1-phosphate: C6H11O9P + GTP: C10H12N5O14P3 <-> GDP-alpha-D-glucose: C16H23N5O16P2 + diphosphate: HO7P2 | CCO-CYTOSOL | - | - | -
GDP-GLUCOSIDASE-RXN: GDPglucose glucohydrolase | GDP-alpha-D-glucose: C16H23N5O16P2 + H2O: H2O -> H+: H + beta-D-glucose: C6H12O6 + GDP: C10H12N5O11P2 | CCO-CYTOSOL | - | - | -
_2.4.1.68-RXN_REVERSE: 2.4.1.68-RXN_REVERSE | GDP: C10H12N5O11P2 + H+: H + N4-{N-acetyl-beta-D-glucosaminyl-(1,2)-alpha-D-mannosyl-(1,3)-[N-acetyl-beta-D-glucosaminyl-(1,2)-alpha-D-mannosyl-(1,6)]-beta-D-mannosyl-(1,4)-N-acetyl-beta-D-glucosaminyl-(1,4)-[alpha-L-fucosyl-(1,6)]-N-acetyl-beta-D-glucosaminyl}asparagine: C60H100N6O42 -> N4-{N-acetyl-beta-D-glucosaminyl-(1,2)-alpha-D-mannosyl-(1,3)-[N-acetyl-beta-D-glucosaminyl-(1,2)-alpha-D-mannosyl-(1,6)]-beta-D-mannosyl-(1,4)-N-acetyl-beta-D-glucosaminyl-(1,4)-N-acetyl-beta-D-glucosaminyl}asparagine: C54H90N6O38 + GDP-L-fucose: C16H23N5O15P2 | CCO-CYTOSOL | - | - | -
_2.4.2.38-RXN: 2.4.2.38-RXN | UDP-alpha-D-xylose: C14H20N2O16P2 + N4-{N-acetyl-beta-D-glucosaminyl-(1,2)-alpha-D-mannosyl-(1,3)-[N-acetyl-beta-D-glucosaminyl-(1,2)-alpha-D-mannosyl-(1,6)]-beta-D-mannosyl-(1,4)-N-acetyl-beta-D-glucosaminyl-(1,4)-N-acetyl-beta-D-glucosaminyl}asparagine: C54H90N6O38 <-> H+: H + UDP: C9H11N2O12P2 + N4-{N-acetyl-beta-D-glucosaminyl-(1,2)-alpha-D-mannosyl-(1,3)-[N-acetyl-beta-D-glucosaminyl-(1,2)-alpha-D-mannosyl-(1,6)]-[beta-D-xylosyl-(1,2)]-beta-D-mannosyl-(1,4)-N-acetyl-beta-D-glucosaminyl-(1,4)-N-acetyl-beta-D-glucosaminyl}asparagine: C59H98N6O42 | CCO-CYTOSOL | - | - | -
_2.4.2.38-RXN_REVERSE: 2.4.2.38-RXN_REVERSE | H+: H + UDP: C9H11N2O12P2 + N4-{N-acetyl-beta-D-glucosaminyl-(1,2)-alpha-D-mannosyl-(1,3)-[N-acetyl-beta-D-glucosaminyl-(1,2)-alpha-D-mannosyl-(1,6)]-[beta-D-xylosyl-(1,2)]-beta-D-mannosyl-(1,4)-N-acetyl-beta-D-glucosaminyl-(1,4)-N-acetyl-beta-D-glucosaminyl}asparagine: C59H98N6O42 -> N4-{N-acetyl-beta-D-glucosaminyl-(1,2)-alpha-D-mannosyl-(1,3)-[N-acetyl-beta-D-glucosaminyl-(1,2)-alpha-D-mannosyl-(1,6)]-beta-D-mannosyl-(1,4)-N-acetyl-beta-D-glucosaminyl-(1,4)-N-acetyl-beta-D-glucosaminyl}asparagine: C54H90N6O38 + UDP-alpha-D-xylose: C14H20N2O16P2 | CCO-CYTOSOL | - | - | -
RXN-11242: UDP-D-xylose:beta-D-glucoside alpha-1,3-D-xylosyltransferase | UDP-alpha-D-xylose: C14H20N2O16P2 + Glc-beta-EGF-like domain: <-> UDP: C9H11N2O12P2 + Xyl-alpha(1-3)-Glc-beta-EGF-like domain: | CCO-CYTOSOL | - | - | -
RXN0-5413 | UDP-alpha-N-acetyl-D-glucosamine: C17H25N3O17P2 <-> poly-beta-1,6-N-acetyl-D-glucosamine: + UDP: C9H11N2O12P2 | CCO-CYTOSOL | - | - | -
RXN0-5413_REVERSE | poly-beta-1,6-N-acetyl-D-glucosamine: + UDP: C9H11N2O12P2 -> UDP-alpha-N-acetyl-D-glucosamine: C17H25N3O17P2 | CCO-CYTOSOL | - | - | -
RXN-7869: II | alpha-D-mannosyl-1,6-(N-acetyl-beta-D-glucosaminyl-1,2-alpha-D-mannosyl-1,3)-beta-D-mannosyl-[glycoprotein]: + UDP-alpha-N-acetyl-D-glucosamine: C17H25N3O17P2 <-> N-acetyl-beta-D-glucosaminyl-1,2-alpha-D-mannosyl-1,6-(N-acetyl-beta-D-glucosaminyl-1,2-alpha-D-mannosyl-1,3)-beta-D-mannosyl-[glycoprotein]: + UDP: C9H11N2O12P2 + H+: H | CCO-CYTOSOL | - | - | -
RXN-7869_REVERSE | N-acetyl-beta-D-glucosaminyl-1,2-alpha-D-mannosyl-1,6-(N-acetyl-beta-D-glucosaminyl-1,2-alpha-D-mannosyl-1,3)-beta-D-mannosyl-[glycoprotein]: + H+: H + UDP: C9H11N2O12P2 -> UDP-alpha-N-acetyl-D-glucosamine: C17H25N3O17P2 + alpha-D-mannosyl-1,6-(N-acetyl-beta-D-glucosaminyl-1,2-alpha-D-mannosyl-1,3)-beta-D-mannosyl-[glycoprotein]: | CCO-CYTOSOL | - | - | -
RXN-7871: III | N-acetyl-beta-D-glucosaminyl-1,2-alpha-D-mannosyl-1,3-(N-acetyl-beta-D-glucosaminyl-1,2-alpha-D-mannosyl-1,6)-beta-D-mannosyl-1,4-N-acetyl-beta-D-glucosaminyl-R: + UDP-alpha-N-acetyl-D-glucosamine: C17H25N3O17P2 <-> N-acetyl-beta-D-glucosaminyl-1,2-alpha-D-mannosyl-1,3-(N-acetyl-beta-D-glucosaminyl-1,2-alpha-D-mannosyl-1,6)-(N-acetyl-beta-D-glucosaminyl-1,4)-beta-D-mannosyl-1,4-N-acetyl-beta-D-glucosaminyl-R: + UDP: C9H11N2O12P2 + H+: H | CCO-CYTOSOL | - | - | -
_2.3.1.158-RXN: 2.3.1.158-RXN | a 1,2-diacylglycerol: + a phospholipid: + H+: H <-> a triacylglycerol: + a lysophospholipid: | CCO-CYTOSOL | - | - | -
_2.3.1.158-RXN_REVERSE: 2.3.1.158-RXN_REVERSE | a lysophospholipid: + a triacylglycerol: -> a phospholipid: + H+: H + a 1,2-diacylglycerol: | CCO-CYTOSOL | - | - | -
_2.3.1.77-RXN: 2.3.1.77-RXN | a 3-beta-hydroxysterol: + a triacylglycerol: <-> a 3-beta-hydroxysterol ester: + a 1,2-diacylglycerol: | CCO-CYTOSOL | - | - | -
RXN-9977: 3-(beta-D-galactosyl)-1,2-diacyl-sn-glycerol:3-(beta-D-galactosyl)-1,2-diacyl-sn-glycerol beta-D-galactosyltransferase | 2 a monogalactosyldiacylglycerol: <-> a digalactosyldiacylglycerol: + a 1,2-diacylglycerol: | CCO-CYTOSOL | - | - | -
_2.4.1.157-RXN: 2.4.1.157-RXN | UDP-D-glucose: C15H22N2O17P2 + a 1,2-diacylglycerol: <-> a 3-D-glucosyl-1,2-diacylglycerol: + UDP: C9H11N2O12P2 + H+: H | CCO-CYTOSOL | - | - | -
_2.4.1.157-RXN_REVERSE: 2.4.1.157-RXN_REVERSE | H+: H + UDP: C9H11N2O12P2 + a 3-D-glucosyl-1,2-diacylglycerol: -> UDP-D-glucose: C15H22N2O17P2 + a 1,2-diacylglycerol: | CCO-CYTOSOL | - | - | -
_2.4.1.46-RXN: 2.4.1.46-RXN | a 1,2-diacylglycerol: + UDP-D-galactose: C15H22N2O17P2 -> a monogalactosyldiacylglycerol: + UDP: C9H11N2O12P2 + H+: H | CCO-CYTOSOL | - | - | -
GALACTOLIPID-O-ACYLTRANSFERASE-RXN: galactolipid O-acyltransferase | 2 a monogalactosyldiacylglycerol: <-> a mono-beta-D-galactosylacylglycerol: + an acylmono-beta-D-galactosyldiacylglycerol: | CCO-CYTOSOL | - | - | -
GALACTOLIPID-O-ACYLTRANSFERASE-RXN_REVERSE | an acylmono-beta-D-galactosyldiacylglycerol: + a mono-beta-D-galactosylacylglycerol: -> 2 a monogalactosyldiacylglycerol: | CCO-CYTOSOL | - | - | -
_2.3.1.141-RXN_REVERSE: 2.3.1.141-RXN_REVERSE | a monogalactosyldiacylglycerol: + a holo-[acp]: -> an acyl-[acp]: + an sn-3-D-galactosyl-sn-2-acylglycerol: | CCO-CYTOSOL | - | - | -
_2.3.1.184-RXN: 2.3.1.184-RXN | an acyl-[acp]: + S-adenosyl-L-methionine: C15H23N6O5S -> a holo-[acp]: + S-methyl-5+-thioadenosine: C11H15N5O3S + an acyl-homoserine lactone: | CCO-CYTOSOL | - | - | -
RXN-9549_REVERSE | palmitate: C16H31O2 + a holo-[acp]: + H+: H -> H2O: H2O + a palmitoyl-[acp]: | CCO-CYTOSOL | - | - | -
RXN0-6705 | 1-palmitoylglycerol 3-phosphate: C19H37O7P + a palmitoyl-[acp]: -> dipalmitoyl phosphatidate: C35H67O8P + a holo-[acp]: | CCO-CYTOSOL | - | - | -
RXN-11785_REVERSE | a holo-[acp]: + a (3R)-3-hydroxyacyl-CoA: -> a (3R)-3-hydroxyacyl-[acp]: + coenzyme A: C21H32N7O16P3S | CCO-CYTOSOL | - | - | -
_2.3.1.155-RXN_REVERSE: 2.3.1.155-RXN_REVERSE | 3-oxo-palmitoyl-CoA: C37H60N7O18P3S + coenzyme A: C21H32N7O16P3S -> myristoyl-CoA: C35H58N7O17P3S + acetyl-CoA: C23H34N7O17P3S | CCO-CYTOSOL | - | - | -
PYRUFLAVREDUCT-RXN_REVERSE | a reduced ferredoxin: + H+: H + acetyl-CoA: C23H34N7O17P3S + CO2: CO2 -> pyruvate: C3H3O3 + coenzyme A: C21H32N7O16P3S + an oxidized ferredoxin: | CCO-CYTOSOL | - | - | -
SPHINGOSINE-N-ACYLTRANSFERASE-RXN_REVERSE | H+: H + a ceramide: + coenzyme A: C21H32N7O16P3S -> sphingosine: C18H38NO2 + an acyl-CoA: | CCO-CYTOSOL | - | - | -
_2.4.1.23-RXN: 2.4.1.23-RXN | sphingosine: C18H38NO2 + UDP-D-galactose: C15H22N2O17P2 <-> H+: H + psychosine: C24H48NO7 + UDP: C9H11N2O12P2 | CCO-CYTOSOL | - | - | -
_2.3.1.172-RXN: 2.3.1.172-RXN | H+: H + bisdemalonylsalvianin: C36H37O18 + malonyl-CoA: C24H33N7O19P3S -> coenzyme A: C21H32N7O16P3S + monodemalonylsalvianin: C39H39O21 | CCO-CYTOSOL | - | - | -
_2.3.1.128-RXN_REVERSE: 2.3.1.128-RXN_REVERSE | a ribosomal protein-N-acetyl-L-alanine: + coenzyme A: C21H32N7O16P3S -> acetyl-CoA: C23H34N7O17P3S + a ribosomal protein-L-alanine: | CCO-CYTOSOL | - | - | -
R11-RXN_REVERSE | n-butanoate: C4H7O2 + acetyl-CoA: C23H34N7O17P3S -> butanoyl-CoA: C25H38N7O17P3S + acetate: C2H3O2 | CCO-CYTOSOL | - | - | -
RXN-12679_REVERSE | acetate: C2H3O2 + N,N++-diacetylchitotriose: C22H40N3O15 -> chitotriose: C24H41N3O16 + H2O: H2O | CCO-CYTOSOL | - | - | -
RXN-12460: L-asparaginyl-tRNAasn hydrolase | L-asparaginyl-tRNAasn: + H2O: H2O -> L-asparagine: C4H8N2O3 + tRNAasn: + 2 H+: H | CCO-CYTOSOL | - | - | -
_2.6.1.14-RXN: 2.6.1.14-RXN | a 2-oxo carboxylate: + L-asparagine: C4H8N2O3 -> 2-oxosuccinamate: C4H4NO4 + a standard alpha amino acid: | CCO-CYTOSOL | - | - | -
_3.4.13.17-RXN_REVERSE: 3.4.13.17-RXN_REVERSE | 2 a standard alpha amino acid: -> H2O: H2O + a dipeptide: | CCO-CYTOSOL | - | - | -
_3.4.14.1-RXN: 3.4.14.1-RXN | a peptide: <-> a dipeptide: | CCO-CYTOSOL | - | - | -
_3.4.14.11-RXN: 3.4.14.11-RXN | a protein: <-> a dipeptide: + a peptide: | CCO-CYTOSOL | - | - | -
_3.4.14.6-RXN: 3.4.14.6-RXN | a tetrapeptide: + H2O: H2O <-> a dipeptide: + a dipeptide: | CCO-CYTOSOL | - | - | -
_3.4.15.1-RXN: 3.4.15.1-RXN | an oligopeptide: <-> a dipeptide: + an oligopeptide: | CCO-CYTOSOL | - | - | -
_3.4.15.4-RXN: 3.4.15.4-RXN | an oligopeptide: <-> a dipeptide: + an oligopeptide: | CCO-CYTOSOL | - | - | -
_3.4.15.4-RXN_REVERSE: 3.4.15.4-RXN_REVERSE | an oligopeptide: + a dipeptide: -> an oligopeptide: | CCO-CYTOSOL | - | - | -
_3.4.16.6-RXN: 3.4.16.6-RXN | an oligopeptide: <-> a basic amino acid: + an oligopeptide: | CCO-CYTOSOL | - | - | -
_3.4.17.20-RXN: 3.4.17.20-RXN | a peptide containing lysine or arginine: <-> a peptide: + a basic amino acid: | CCO-CYTOSOL | - | - | -
_3.4.17.22-RXN: 3.4.17.22-RXN | a peptide containing lysine or arginine: <-> a basic amino acid: + a peptide: | CCO-CYTOSOL | - | - | -
CARBOXYPEPTIDASE-B-RXN: CPDW-II | a peptide containing lysine or arginine: + H2O: H2O <-> a basic amino acid: + a peptide: | CCO-CYTOSOL | - | - | -
CARBOXYPEPTIDASE-H-RXN: CPDW-II | a peptide containing lysine or arginine: + H2O: H2O <-> a basic amino acid: + a peptide: | CCO-CYTOSOL | - | - | -
LYSINEARGININE-CARBOXYPEPTIDASE-RXN: CPN | H2O: H2O + an amino acid within a protein: <-> a peptide: + a basic amino acid: | CCO-CYTOSOL | - | - | -
CARBOXYPEPTIDASE-B-RXN_REVERSE | a peptide: + a basic amino acid: -> H2O: H2O + a peptide containing lysine or arginine: | CCO-CYTOSOL | - | - | -
_3.4.17.12-RXN: 3.4.17.12-RXN | a peptide containing lysine or arginine: <-> a peptide: + an alpha amino acid: | CCO-CYTOSOL | - | - | -
_3.4.11.24-RXN: 3.4.11.24-RXN | a peptide: <-> a peptide: + an alpha amino acid: | CCO-CYTOSOL | - | - | -
_3.4.17.12-RXN_REVERSE: 3.4.17.12-RXN_REVERSE | an alpha amino acid: + a peptide: -> a peptide containing lysine or arginine: | CCO-CYTOSOL | - | - | -
ALPHA-AMINO-ACID-ESTERASE-RXN_REVERSE | an alpha amino acid: + an alcohol: -> H2O: H2O + an alpha amino acid ester: | CCO-CYTOSOL | - | - | -
RXN-12097: RGAE | a 2-O-acetylated rhamnogalacturonan I: + H2O: H2O -> a rhamnogalacturonan type I: + acetate: C2H3O2 | CCO-CYTOSOL | - | - | -
URACILYLALANINE-SYNTHASE-RXN_REVERSE | acetate: C2H3O2 + 3-(uracil-1-yl)-L-alanine: C7H9N3O4 + H+: H -> O-acetyl-L-serine: C5H9NO4 + uracil: C4H4N2O2 | CCO-CYTOSOL | - | - | -
_2.5.1.51-RXN: 2.5.1.51-RXN | O-acetyl-L-serine: C5H9NO4 + pyrazole: C3H4N2 -> H+: H + 3-(pyrazol-1-yl)-L-alanine: C6H9N3O2 + acetate: C2H3O2 | CCO-CYTOSOL | - | - | -
CHITIN-DEACETYLASE-RXN_REVERSE | acetate: C2H3O2 + chitosan: -> H2O: H2O + chitin: | CCO-CYTOSOL | - | - | -
_3.2.1.14-RXN: 3.2.1.14-RXN | chitin: + H2O: H2O -> a chitodextrin: | CCO-CYTOSOL | - | - | -
RXN-12624: chitotriose synthase | a chitodextrin: + H2O: H2O -> chitotriose: C24H41N3O16 | CCO-CYTOSOL | - | - | -
RXN-12309_REVERSE | N,N+-diacetylchitobiose: C16H28N2O11 + a chitodextrin: -> H2O: H2O + a chitodextrin: | CCO-CYTOSOL | - | - | -
RXN-12098: RGAE | a 3-O-acetylated rhamnogalacturonan I: + H2O: H2O -> a rhamnogalacturonan type I: + acetate: C2H3O2 | CCO-CYTOSOL | - | - | -
RXN-8092_REVERSE | acetate: C2H3O2 + H+: H + hydrogen peroxide: H2O2 -> H2O: H2O + acetaldehyde: C2H4O + oxygen: O2 | CCO-CYTOSOL | - | - | -
MHPELY-RXN_REVERSE | pyruvate: C3H3O3 + acetaldehyde: C2H4O -> 4-hydroxy-2-oxopentanoate: C5H7O4 | CCO-CYTOSOL | - | - | -
_2-OXOPENT-4-ENOATE-HYDRATASE-RXN: 2-OXOPENT-4-ENOATE-HYDRATASE-RXN | 2-oxopent-4-enoate: C5H5O3 + H2O: H2O <-> 4-hydroxy-2-oxopentanoate: C5H7O4 | CCO-CYTOSOL | - | - | -
_2-OXOPENT-4-ENOATE-HYDRATASE-RXN_REVERSE: 2-OXOPENT-4-ENOATE-HYDRATASE-RXN_REVERSE | 4-hydroxy-2-oxopentanoate: C5H7O4 -> H2O: H2O + 2-oxopent-4-enoate: C5H5O3 | CCO-CYTOSOL | - | - | -
RXN-668_REVERSE | isobutyrate: C4H7O2 + H+: H + 2-oxopent-4-enoate: C5H5O3 -> H2O: H2O + 2-hydroxy-6-oxo-7-methyl-octa-2,4-dienoate: C9H11O4 | CCO-CYTOSOL | - | - | -
RXN-667_REVERSE | 2-hydroxy-6-oxo-7-methyl-octa-2,4-dienoate: C9H11O4 + CO2: CO2 -> 2-hydroxy-3-carboxy-6-oxo-7-methylocta-2,4-dienoate: C10H10O6 + H+: H | CCO-CYTOSOL | - | - | -
RXN-666_REVERSE | 2-hydroxy-3-carboxy-6-oxo-7-methylocta-2,4-dienoate: C10H10O6 + H+: H -> 2,3-dihydroxy-p-cumate: C10H11O4 + oxygen: O2 | CCO-CYTOSOL | - | - | -
RXN-665_REVERSE | 2,3-dihydroxy-p-cumate: C10H11O4 + H+: H + NADH: C21H27N7O14P2 -> cis-2,3-dihydroxy-2,3-dihydro-p-cumate: C10H13O4 + NAD+: C21H26N7O14P2 | CCO-CYTOSOL | - | - | -
RXN-664_REVERSE | cis-2,3-dihydroxy-2,3-dihydro-p-cumate: C10H13O4 + NAD+: C21H26N7O14P2 -> oxygen: O2 + H+: H + NADH: C21H27N7O14P2 + p-cumate: C10H11O2 | CCO-CYTOSOL | - | - | -
RXN-663_REVERSE | 2 H+: H + NADH: C21H27N7O14P2 + p-cumate: C10H11O2 -> H2O: H2O + p-cumic aldehyde: C10H12O + NAD+: C21H26N7O14P2 | CCO-CYTOSOL | - | - | -
RXN-662_REVERSE | H+: H + p-cumic aldehyde: C10H12O + NADH: C21H27N7O14P2 -> p-cumic alcohol: C10H14O + NAD+: C21H26N7O14P2 | CCO-CYTOSOL | - | - | -
RXN-661_REVERSE | H2O: H2O + p-cumic alcohol: C10H14O + NAD+: C21H26N7O14P2 -> p-cymene: C10H14 + oxygen: O2 + H+: H + NADH: C21H27N7O14P2 | CCO-CYTOSOL | - | - | -
RXN0-4401 | NADH: C21H27N7O14P2 + H2O: H2O -> 2 H+: H + NMNH: C11H15N2O8P + AMP: C10H12N5O7P | CCO-CYTOSOL | - | - | -
DNA-LIGASE-ATP-RXN_REVERSE | diphosphate: HO7P2 + a deoxyribonucleotide: + AMP: C10H12N5O7P -> (deoxynucleotides)(m): + a deoxyribonucleotide: + ATP: C10H12N5O13P3 | CCO-CYTOSOL | - | - | -
PYRUVATEORTHOPHOSPHATE-DIKINASE-RXN_REVERSE | diphosphate: HO7P2 + phosphoenolpyruvate: C3H2O6P + H+: H + AMP: C10H12N5O7P -> pyruvate: C3H3O3 + phosphate: HO4P + ATP: C10H12N5O13P3 | CCO-CYTOSOL | - | - | -
_2.6.1.46-RXN: 2.6.1.46-RXN | pyruvate: C3H3O3 + L-2,4-diaminobutanoate: C4H11N2O2 <-> L-aspartate-semialdehyde: C4H7NO3 + L-alanine: C3H7NO2 | CCO-CYTOSOL | - | - | -
_2.6.1.47-RXN: 2.6.1.47-RXN | oxomalonate: C3O5 + L-alanine: C3H7NO2 <-> aminomalonate: C3H4NO4 + pyruvate: C3H3O3 | CCO-CYTOSOL | - | - | -
_2.6.1.47-RXN_REVERSE: 2.6.1.47-RXN_REVERSE | pyruvate: C3H3O3 + aminomalonate: C3H4NO4 -> L-alanine: C3H7NO2 + oxomalonate: C3O5 | CCO-CYTOSOL | - | - | -
_2.6.1.56-RXN: 2.6.1.56-RXN | L-alanine: C3H7NO2 + D-1-guanidino-1-deoxy-3-dehydro-scyllo-inositol: C7H14N3O5 -> pyruvate: C3H3O3 + D-1-guanidino-3-amino-1,3-dideoxy-scyllo-inositol: C7H18N4O4 | CCO-CYTOSOL | - | - | -
_3.11.1.3-RXN: 3.11.1.3-RXN | 3-phosphonopyruvate: C3H3O6P + H2O: H2O <-> H+: H + pyruvate: C3H3O3 + phosphate: HO4P | CCO-CYTOSOL | - | - | -
RXN-7873: IV | (N-acetyl-beta-D-glucosaminyl-1,2)-alpha-D-mannosyl-1,3-(beta-N-acetyl-D-glucosaminyl-1,2-alpha-D-mannosyl-1,6)-beta-D-mannosyl-R: + UDP-alpha-N-acetyl-D-glucosamine: C17H25N3O17P2 <-> N-acetyl-beta-D-glucosaminyl-1,4-(N-acetyl-D-glucosaminyl-1,2)-alpha-D-mannosyl-1,3-(beta-N-acetyl-D-glucosaminyl-1,2-alpha-D-mannosyl-1,6)-beta-D-mannosyl-R: + UDP: C9H11N2O12P2 + H+: H | CCO-CYTOSOL | - | - | -
RXN-7873_REVERSE | N-acetyl-beta-D-glucosaminyl-1,4-(N-acetyl-D-glucosaminyl-1,2)-alpha-D-mannosyl-1,3-(beta-N-acetyl-D-glucosaminyl-1,2-alpha-D-mannosyl-1,6)-beta-D-mannosyl-R: + H+: H + UDP: C9H11N2O12P2 -> (N-acetyl-beta-D-glucosaminyl-1,2)-alpha-D-mannosyl-1,3-(beta-N-acetyl-D-glucosaminyl-1,2-alpha-D-mannosyl-1,6)-beta-D-mannosyl-R: + UDP-alpha-N-acetyl-D-glucosamine: C17H25N3O17P2 | CCO-CYTOSOL | - | - | -
RXN-11627: Alternating UDP-alpha-N-acetyl-D-glucosamine:beta-D-glucuronosyl-(1->3)-[nascent hyaluronan] 4-N-acetyl-beta-D-glucosaminyltransferase and UDP-alpha-D-glucuronate:N-acetyl-beta-D-glucosaminyl-(1->4)-[nascent hyaluronan] 3-beta-D-glucuronosyltransferase | UDP-alpha-N-acetyl-D-glucosamine: C17H25N3O17P2 + beta-D-glucuronosyl-[hyaluronan]: <-> N-acetyl-alpha-D-glucosaminide-[hyaluronan]: + UDP: C9H11N2O12P2 | CCO-CYTOSOL | - | - | -
_2.4.1.212-RXN: 2.4.1.212-RXN | N-acetyl-alpha-D-glucosaminide-[hyaluronan]: + UDP-D-glucuronate: C15H19N2O18P2 <-> beta-D-glucuronosyl-[hyaluronan]: + UDP: C9H11N2O12P2 | CCO-CYTOSOL | - | - | -
_2.4.1.212-RXN_REVERSE: 2.4.1.212-RXN_REVERSE | beta-D-glucuronosyl-[hyaluronan]: + UDP: C9H11N2O12P2 -> UDP-D-glucuronate: C15H19N2O18P2 + N-acetyl-alpha-D-glucosaminide-[hyaluronan]: | CCO-CYTOSOL | - | - | -
RXN-11627_REVERSE | UDP: C9H11N2O12P2 + N-acetyl-alpha-D-glucosaminide-[hyaluronan]: -> beta-D-glucuronosyl-[hyaluronan]: + UDP-alpha-N-acetyl-D-glucosamine: C17H25N3O17P2 | CCO-CYTOSOL | - | - | -
RXN-11889: O-GlcNAc transferase | UDP-alpha-N-acetyl-D-glucosamine: C17H25N3O17P2 + a [protein]-L-serine: <-> UDP: C9H11N2O12P2 + [protein]-3-O-(N-acetyl-D-glucosaminyl)-L-serine: + H+: H | CCO-CYTOSOL | - | - | -
RXN-8354 | UDP-D-glucose: C15H22N2O17P2 + 6-hydroxyflavone: C15H10O3 <-> 6-O-beta-D-glucosyl-6-hydroxyflavone: C21H20O8 + UDP: C9H11N2O12P2 + H+: H | CCO-CYTOSOL | - | - | -
RXN-8354_REVERSE | H+: H + 6-O-beta-D-glucosyl-6-hydroxyflavone: C21H20O8 + UDP: C9H11N2O12P2 -> UDP-D-glucose: C15H22N2O17P2 + 6-hydroxyflavone: C15H10O3 | CCO-CYTOSOL | - | - | -
RXN-8355 | UDP-D-glucose: C15H22N2O17P2 + 7-hydroxyflavone: C15H10O3 <-> 7-O-beta-D-glucosyl-7-hydroxyflavone: C21H20O8 + UDP: C9H11N2O12P2 + H+: H | CCO-CYTOSOL | - | - | -
RXN-8355_REVERSE | 7-O-beta-D-glucosyl-7-hydroxyflavone: C21H20O8 + H+: H + UDP: C9H11N2O12P2 -> 7-hydroxyflavone: C15H10O3 + UDP-D-glucose: C15H22N2O17P2 | CCO-CYTOSOL | - | - | -
ALIZARIN-2-BETA-GLUCOSYLTRANSFERASE-RXN: UDPglucose:1,2-dihydroxy-9,10-anthraquinone | UDP-D-glucose: C15H22N2O17P2 + alizarin: C14H8O4 <-> H+: H + 1-hydroxy-2-(beta-D-glucosyloxy)-9,10- anthraquinone: C20H18O9 + UDP: C9H11N2O12P2 | CCO-CYTOSOL | - | - | -
RXN-9934: loliose synthase | UDP-D-galactose: C15H22N2O17P2 + sucrose: C12H22O11 <-> H+: H + UDP: C9H11N2O12P2 + loliose: C18H32O16 | CCO-CYTOSOL | - | - | -
RXN-9934_REVERSE | loliose: C18H32O16 + H+: H + UDP: C9H11N2O12P2 -> sucrose: C12H22O11 + UDP-D-galactose: C15H22N2O17P2 | CCO-CYTOSOL | - | - | -
_2.4.1.140-RXN: 2.4.1.140-RXN | a linear alpha-D-glucan: + sucrose: C12H22O11 <-> an alternan: | CCO-CYTOSOL | - | - | -
_2.4.1.140-RXN_REVERSE: 2.4.1.140-RXN_REVERSE | an alternan: -> a linear alpha-D-glucan: + sucrose: C12H22O11 | CCO-CYTOSOL | - | - | -
_4.2.2.13-RXN: 4.2.2.13-RXN | a linear alpha-D-glucan: <-> 1,5-anhydro-D-fructose: C6H10O5 + beta-D-glucose: C6H12O6 | CCO-CYTOSOL | - | - | -
GLUCOSE-1-PHOSPHATE-PHOSPHODISMUTASE-RXN: D-Glucose-1-phosphate:D-glucose-1-phosphate 6-phosphotransferase | 2 alpha-D-glucose 1-phosphate: C6H11O9P <-> alpha-glucose-1,6-bisphosphate: C6H10O12P2 + beta-D-glucose: C6H12O6 | CCO-CYTOSOL | - | - | -
GLUCOSE-16-BISPHOSPHATE-SYNTHASE-RXN_REVERSE | 3-phospho-D-glycerate: C3H4O7P + alpha-glucose-1,6-bisphosphate: C6H10O12P2 + H+: H -> alpha-D-glucose 1-phosphate: C6H11O9P + 1,3-bisphospho-D-glycerate: C3H4O10P2 | CCO-CYTOSOL | - | - | -
PHOSPHOGLYCERATE-KINASE-GTP-RXN_REVERSE | GDP: C10H12N5O11P2 + 1,3-bisphospho-D-glycerate: C3H4O10P2 -> 3-phospho-D-glycerate: C3H4O7P + GTP: C10H12N5O14P3 | CCO-CYTOSOL | - | - | -
R304-RXN | D-glyceraldehyde-3-phosphate: C3H5O6P + an oxidized ferredoxin: <-> 3-phospho-D-glycerate: C3H4O7P + a reduced ferredoxin: | CCO-CYTOSOL | - | - | -
_2.7.4.17-RXN_REVERSE: 2.7.4.17-RXN_REVERSE | 3-phospho-D-glycerate: C3H4O7P + long chain polyphosphate: H7O16P5 -> long chain polyphosphate: H7O16P5 + 1,3-bisphospho-D-glycerate: C3H4O10P2 | CCO-CYTOSOL | - | - | -
PHOSGLYPHOS-RXN_REVERSE | ADP: C10H12N5O10P2 + 1,3-bisphospho-D-glycerate: C3H4O10P2 -> 3-phospho-D-glycerate: C3H4O7P + ATP: C10H12N5O13P3 | CCO-CYTOSOL | - | - | -
_1.2.7.6-RXN_REVERSE: 1.2.7.6-RXN_REVERSE | 3-phospho-D-glycerate: C3H4O7P + 2 a reduced ferredoxin: + 2 H+: H -> H2O: H2O + D-glyceraldehyde-3-phosphate: C3H5O6P + 2 an oxidized ferredoxin: | CCO-CYTOSOL | - | - | -
_1TRANSKETO-RXN: 1TRANSKETO-RXN | D-sedoheptulose-7-phosphate: C7H13O10P + D-glyceraldehyde-3-phosphate: C3H5O6P <-> D-ribose-5-phosphate: C5H9O8P + D-xylulose-5-phosphate: C5H9O8P | CCO-CYTOSOL | - | - | -